One subsystem of Genome-scale model of Yarrowia lipolytica W29 (yhong075-sketch/iyali26_gem), a genome-scale metabolic model of Yarrowia lipolytica: 3 reactions and 5 genes.

reaction | equation | compartment | EC | gene rule | PMID
hydrogen peroxide reductase (thioredoxin) | hydrogen peroxide + TRX1 -> 2 H2O + TRX1-disulphide | cytoplasm | 1.11.1.24 | YALI1_B19932g [YALI1B19932g] and YALI1_F02309g [YALI1F02309g] | -
hydrogen peroxide reductase (thioredoxin) | hydrogen peroxide + TRX1 -> 2 H2O + TRX1-disulphide | mitochondria | 1.11.1.16, 1.11.1.15 | (YALI1_F11583g [YALI1F11583g] and YALI1_F02309g [YALI1F02309g]) or YALI1_E27791g [YALI1E27791g] | -
hydrogen peroxide reductase (thioredoxin) | hydrogen peroxide + TRX1 -> 2 H2O + TRX1-disulphide | peroxisome | 1.11.1.16, 1.11.1.15 | COBRAProtein432 [YALI1E30028g] and YALI1_F02309g [YALI1F02309g] | -

Genes: YALI1_B19932g, YALI1_F02309g, YALI1_F11583g, YALI1_E27791g, COBRAProtein432

Subsystem: Thioredoxin